Lactobacillus sp. UMNPBX9 (Tjmoutinho/Lactobacillus): Pentose phosphate pathway
Organism: Lactobacillus sp. UMNPBX9
12 reactions and 13 genes.
The model file names no subsystems; reactions are grouped by the subsystem or pathway that their identifiers have in BiGG, VMH, KEGG or MetaCyc, so a group may be only a fragment of its pathway.

reaction | equation | compartment | EC | gene rule | PMID
rxn00772_c: ATP:D-ribose 5-phosphotransferase | ATP + D-Ribose <-> ADP + H+ + ribose-5-phosphate | cytosol | 2.7.1.15 | 2042038_._3_._peg_._809 | -
rxn00770_c: ATP:D-ribose-5-phosphate diphosphotransferase | ATP + ribose-5-phosphate <-> AMP + H+ + PRPP | cytosol | 2.7.6.1 | 2042038_._3_._peg_._1654 or 2042038_._3_._peg_._684 | -
rxn01200_c: Sedoheptulose-7-phosphate:D-glyceraldehyde-3-phosphate glycolaldehyde transferase | Glyceraldehyde3-phosphate + Sedoheptulose7-phosphate <-> ribose-5-phosphate + D-Xylulose5-phosphate | cytosol | 2.2.1.1 | 2042038_._3_._peg_._1482 | -
rxn00778_c: D-Ribose 1,5-phosphomutase | Ribose 1-phosphate <-> ribose-5-phosphate | cytosol | 5.4.2.2, 5.4.2.7 | 2042038_._3_._peg_._222 | -
rxn01116_c: D-Ribulose-5-phosphate 3-epimerase | D-Ribulose5-phosphate <-> D-Xylulose5-phosphate | cytosol | 5.1.3.1 | 2042038_._3_._peg_._520 or 2042038_._3_._peg_._645 | -
rxn01187_c: D-Xylulose 5-phosphate D-glyceraldehyde-3-phosphate-lyase (adding phosphate; acetyl-phosphate-forming) | Phosphate + D-Xylulose5-phosphate -> H2O + Glyceraldehyde3-phosphate + Acetylphosphate | cytosol | 4.1.2.22, 4.1.2.9 | 2042038_._3_._peg_._1996 | -
rxn01123_c: ATP:2-dehydro-3-deoxy-D-gluconate 6-phosphotransferase | ATP + 2-keto-3-deoxygluconate <-> ADP + H+ + 2-Keto-3-deoxy-6-phosphogluconate | cytosol | 2.7.1.178, 2.7.1.45 | 2042038_._3_._peg_._659 | -
rxn08647_c: ATP:(R)-glycerate 2-phosphotransferase | ATP + Glycerate <-> ADP + H+ + 2-Phospho-D-glycerate | cytosol | 2.7.1.-, 2.7.1.165, 2.7.1.31 | 2042038_._3_._peg_._732 | -
rxn01987_c: Deoxyribokinase | ADP + H+ + deoxyribose-5-phosphate <-> ATP + Thyminose | cytosol | 2.7.1.15 | 2042038_._3_._peg_._809 | -
rxn01975_c: beta-D-Glucose-6-phosphate:NADP+ 1-oxoreductase | NADP + beta-D-Glucose 6-phosphate <-> NADPH + H+ + 6-phospho-D-glucono-1-5-lactone | cytosol | 1.1.1.49 | 2042038_._3_._peg_._96 | -
rxn01476_c: 6-Phospho-D-glucono-1,5-lactone lactonohydrolase | H2O + 6-phospho-D-glucono-1-5-lactone -> H+ + 6-Phospho-D-gluconate | cytosol | 3.1.1.31 | 2042038_._3_._peg_._372 | -
rxn01115_c: 6-Phospho-D-gluconate:NADP+ 2-oxidoreductase (decarboxylating) | NADP + 6-Phospho-D-gluconate -> NADPH + CO2 + D-Ribulose5-phosphate | cytosol | 1.1.1.351, 1.1.1.44 | 2042038_._3_._peg_._393 | -

Genes: 2042038_._3_._peg_._809, 2042038_._3_._peg_._659, 2042038_._3_._peg_._520, 2042038_._3_._peg_._645, 2042038_._3_._peg_._732, 2042038_._3_._peg_._372, 2042038_._3_._peg_._1654, 2042038_._3_._peg_._684, 2042038_._3_._peg_._393, 2042038_._3_._peg_._1996, 2042038_._3_._peg_._1482, 2042038_._3_._peg_._96, 2042038_._3_._peg_._222